Cardiolipin Biosynthesis CL(11:0/11:0/i-14:0/i-19:0) (SMP0182851)

Organism: Homo sapiens
Category: Metabolite Pathway / Metabolic

Summary:
Cardiolipin (CL) is an important component of the inner mitochondrial membrane where it constitutes about 20% of the total lipid composition. It is essential for the optimal function of numerous enzymes that are involved in mitochondrial energy metabolism (Wikipedia). Cardiolipin biosynthesis occurs mainly in the mitochondria, but there also exists an alternative synthesis route for CDP-diacylglycerol that takes place in the endoplasmic reticulum. This second route may supplement this pathway. All membrane-localized enzymes are coloured dark green in the image. First, dihydroxyacetone phosphate (or glycerone phosphate) from glycolysis is used by the cytosolic enzyme glycerol-3-phosphate dehydrogenase [NAD(+)] to synthesize sn-glycerol 3-phosphate. Second, the mitochondrial outer membrane enzyme glycerol-3-phosphate acyltransferase esterifies an acyl-group to the sn-1 position of sn-glycerol 3-phosphate to form 1-acyl-sn-glycerol 3-phosphate (lysophosphatidic acid or LPA). Third, the enzyme 1-acyl-sn-glycerol-3-phosphate acyltransferase converts LPA into phosphatidic acid (PA or 1,2-diacyl-sn-glycerol 3-phosphate) by esterifying an acyl-group to the sn-2 position of the glycerol backbone. PA is then transferred to the inner mitochondrial membrane to continue cardiolipin synthesis. Fourth, magnesium-dependent phosphatidate cytidylyltransferase catalyzes the conversion of PA into CDP-diacylglycerol. Fifth, CDP-diacylglycerol--glycerol-3-phosphate 3-phosphatidyltransferase synthesizes phosphatidylglycerophosphate (PGP). Sixth, phosphatidylglycerophosphatase and protein-tyrosine phosphatase dephosphorylates PGP to form phosphatidylglycerol (PG). Last, cardiolipin synthase catalyzes the synthesis of cardiolipin by transferring a phosphatidyl group from a second CDP-diacylglycerol to PG. It requires a divalent metal cation cofactor.

Proteins:
Glycerol-3-phosphate dehydrogenase [NAD(+)], cytoplasmic (GPD1, P21695); 1-Acyl-sn-glycerol-3-phosphate acyltransferase epsilon (AGPAT5, Q9NUQ2); Phosphatidate cytidylyltransferase 2 (CDS2, O95674); CDP-diacylglycerol--glycerol-3-phosphate 3-phosphatidyltransferase, mitochondrial (PGS1, Q32NB8); Phosphatidylglycerophosphatase and protein-tyrosine phosphatase 1 (PTPMT1, Q8WUK0); Cardiolipin synthase (CRLS1, Q9UJA2); Glycerol-3-phosphate acyltransferase

Genes in the diagram:
GPAM

Metabolites:
CDP-DG(i-14:0/i-19:0); Coenzyme A; Cytidine monophosphate; Cytidine triphosphate; Dihydroxyacetone phosphate; Glycerol 3-phosphate; Hydrogen Ion; NAD; NADH; PG(16:0/16:0); Phosphate; Pyrophosphate; Undecanoyl-CoA; Water

Reactions among these elements:
1. Dihydroxyacetone phosphate + NADH => Glycerol 3-phosphate + NAD; catalysed by Glycerol-3-phosphate dehydrogenase [NAD(+)], cytoplasmic (GPD1)

References:
PMID 16678169, PMID 21173190, PMID 22409430, PMID 16460752, PMID 24549054, PMID 7772607, PMID 14702039, PMID 17974005